One subsystem of AGORA2 Escherichia coli S88, a genome-scale metabolic model of Escherichia coli S88, version 2.01: 6 reactions and 7 genes.

1. Arogenate dehydrogenase (NAD+), EC 1.3.1.43
   L-Arogenate + Nicotinamide adenine dinucleotide <=> Carbon dioxide + Nicotinamide adenine dinucleotide - reduced + L-tyrosine  (cytosol)
   Genes: 585035.6.2743_10_23.peg
   MetaNetX MNXR7251

2. 2-iminoacetate synthase
   S-Adenosyl-L-methionine + Nicotinamide adenine dinucleotide phosphate - reduced + L-tyrosine <=> 5-Deoxyadenosine + proton + Iminoglycine + L-methionine + Nicotinamide adenine dinucleotide phosphate + p-Cresol  (cytosol)
   Genes: 585035.6.4357.peg

3. Tyrosine Transaminase, EC 2.6.1.1, 2.6.1.5, 2.6.1.57, 2.6.1.9
   2-Oxoglutarate + L-tyrosine <=> 3-(4-hydroxyphenyl)pyruvate + L-glutamate  (cytosol)
   Genes: 585035.6.2102_20.peg or 585035.6.4432_16.peg or 585035.6.957_16_21.peg or 585035.6.957_16_21.peg
   KEGG R00734; MetaNetX MNXR105000

4. 4-Hydroxyphenylpyruvate:Oxygen Oxidoreductase, EC 1.13.11.27
   3-(4-hydroxyphenyl)pyruvate + O2 => Carbon dioxide + homogentisate  (cytosol)
   Genes: ECS88_RS25590
   Rhea 16192; KEGG R02521; MetaNetX MNXR94843

5. prephenate dehydrogenase, EC 1.3.1.12
   Nicotinamide adenine dinucleotide + Prephenate => 3-(4-hydroxyphenyl)pyruvate + Carbon dioxide + Nicotinamide adenine dinucleotide - reduced  (cytosol)
   Genes: 585035.6.2743_10_23.peg
   MetaNetX MNXR4402

6. PrephenateNADP+ oxidoreductase(decarboxylating), EC 1.3.1.13
   Nicotinamide adenine dinucleotide phosphate + Prephenate => 3-(4-hydroxyphenyl)pyruvate + Carbon dioxide + Nicotinamide adenine dinucleotide phosphate - reduced  (cytosol)
   Genes: ECS88_RS15345
   MetaNetX MNXR4403

Subsystem: Tyrosine metabolism